allOutput (diCenzo-GC/S_meliloti_pSymA_swapping): Porphyrin and chlorophyll metabolism
Organism: an organism or community that the file does not name
43 reactions and 32 genes.
The model file names no subsystems; reactions are grouped by the subsystem or pathway that their identifiers have in BiGG, VMH, KEGG or MetaCyc, so a group may be only a fragment of its pathway.

1. S-Adenosyl-L-methionine:1-precorrin-6Y C5,15-methyltransferase (rxn03491_c0), EC 2.1.1.132
   2 S-Adenosyl-L-methionine + Precorrin 6B ⇌ 2 H+ + CO2 + 2 S-Adenosyl-homocysteine + Precorrin 8  (cytosol)
   Genes: Annotation_Ak83.CDS.6787 or Annotation_Ak83.CDS.6787

2. S-Adenosyl-L-methionine:precorrin-3B C17-methyltransferase (rxn03513_c0), EC 2.1.1.131
   S-Adenosyl-L-methionine + Precorrin 3B ⇌ 2 H+ + S-Adenosyl-homocysteine + Precorrin 4  (cytosol)
   Genes: Annotation_Ak83.CDS.12729 or Annotation_Ak83.CDS.13783

3. precorrin-3B C17-methyltransferase (rxn04047_c0), EC 2.1.1.131
   S-Adenosyl-L-methionine + Cobalt-precorrin 3 ⇌ H+ + S-Adenosyl-homocysteine + Cobalt-precorrin 4  (cytosol)
   Genes: Annotation_Ak83.CDS.12729 or Annotation_Ak83.CDS.13783

4. rxn07588 (rxn07588_c0), EC 2.1.1.-, 2.1.1.132
   S-Adenosyl-L-methionine + Cobalt-precorrin 6B ⇌ H+ + S-Adenosyl-homocysteine + Cobalt-precorrin 7  (cytosol)
   Genes: Annotation_Ak83.CDS.6787

5. rxn07589 (rxn07589_c0), EC 2.1.1.196
   S-Adenosyl-L-methionine + Cobalt-precorrin 7 ⇌ CO2 + S-Adenosyl-homocysteine + Cobalt-precorrin 8  (cytosol)
   Genes: Annotation_Ak83.CDS.6787

6. S-Adenosyl-L-methionine:uroporphyrin-III C-methyltransferase (rxn02287_c0), EC 2.1.1.107
   2 S-Adenosyl-L-methionine + UroporphyrinogenIII ⇌ 2 H+ + 2 S-Adenosyl-homocysteine + Precorrin 2  (cytosol)
   Genes: Annotation_Ak83.CDS.12088 or Annotation_Ak83.CDS.2771 or Annotation_Ak83.CDS.12728

7. S-Adenosyl-L-methionine:precorrin-4 C20-methyltransferase (rxn02775_c0), EC 2.1.1.130
   H+ + S-Adenosyl-L-methionine + Precorrin 2 ⇌ S-Adenosyl-homocysteine + Precorrin 3A  (cytosol)
   Genes: Annotation_Ak83.CDS.13784

8. S-adenosyl-L-methionine:precorrin-4 C11 methyltransferase (rxn03514_c0), EC 2.1.1.133
   S-Adenosyl-L-methionine + Precorrin 4 ⇌ H+ + S-Adenosyl-homocysteine + Precorrin 5  (cytosol)
   Genes: Annotation_Ak83.CDS.13780

9. Precorrin 5 <=> Precorrin 6X (rxn03534_c0), EC 2.1.1.152
   H2O + S-Adenosyl-L-methionine + Precorrin 5 ⇌ 2 H+ + Acetate + S-Adenosyl-homocysteine + Precorrin 6A  (cytosol)
   Genes: Annotation_Ak83.CDS.13787

10. cobalt-precorrin-4 methyltransferase (rxn04048_c0), EC 2.1.1.133
   S-Adenosyl-L-methionine + Cobalt-precorrin 4 ⇌ S-Adenosyl-homocysteine + Cobalt-precorrin 5  (cytosol)
   Genes: Annotation_Ak83.CDS.13780

11. rxn07586 (rxn07586_c0), EC 3.7.1.12
   H2O + Cobalt-precorrin 5 ⇌ H+ + Acetaldehyde + Cobalt-precorrin 5B  (cytosol)
   Genes: Annotation_Ak83.CDS.12729

12. precorrin-6Y:NADP+ oxidoreductase (rxn03492_c0), EC 1.3.1.54
   NADP + Precorrin 6B ⇌ NADPH + H+ + Precorrin 6A  (cytosol)
   Genes: Annotation_Ak83.CDS.13782

13. S-Adenosyl-L-methionine:uroporphyrin-III C-methyltransferase (rxn02774_c0), EC 1.3.1.76
   NAD + Precorrin 2 ⇌ NADH + H+ + Sirohydrochlorin  (cytosol)
   Genes: (Annotation_Ak83.CDS.12088 or Annotation_Ak83.CDS.2771 or Annotation_Ak83.CDS.12728) or (Annotation_Ak83.CDS.12088 or Annotation_Ak83.CDS.2771)

14. S-Adenosyl-L-methionine:uroporphyrin-III C-methyltransferase (rxn02056_c0), EC 4.99.1.4
   2 H+ + Siroheme ⇌ Fe2+ + Sirohydrochlorin  (cytosol)
   Genes: Annotation_Ak83.CDS.12088 or Annotation_Ak83.CDS.2771

15. Protoporphyrin ferro-lyase (rxn00224_c0), EC 4.99.1.1
   Fe2+ + Protoporphyrin ⇌ 2 H+ + Heme  (cytosol)
   Genes: Annotation_Ak83.CDS.13666

16. Heme O synthase (rxn08707_c0), EC 2.5.1.-
   H2O + Farnesyldiphosphate + Heme ⇌ PPi + hemeO  (cytosol)
   Genes: Annotation_Ak83.CDS.4224

17. precorrin-8X methylmutase (rxn04052_c0), EC 5.4.1.2, 5.4.99.60
   Cobalt-precorrin 8 ⇌ Cobyrinate  (cytosol)
   Genes: Annotation_Ak83.CDS.13785

18. rxn06979 (rxn06979_c0), EC 6.3.5.11
   2 H2O + 2 ATP + 2 L-Glutamine + Cobyrinate ⇌ 2 H+ + 2 Phosphate + 2 ADP + 2 L-Glutamate + Cob(II)yrinate diamide  (cytosol)
   Genes: Annotation_Ak83.CDS.12727

19. adenosylcobyric acid synthase (glutamine-hydrolysing) (rxn03540_c0), EC 6.3.5.10
   4 H2O + 4 ATP + 4 L-Glutamine + Adenosyl cobyrinate diamide ⇌ 4 H+ + 4 Phosphate + 4 ADP + 4 L-Glutamate + Adenosylcobyric acid  (cytosol)
   Genes: Annotation_Ak83.CDS.12746

20. adenosylcobyric acid:(R)-1-aminopropan-2-yl phosphate ligase (rxn04384_c0), EC 6.3.1.10
   ATP + Adenosylcobyric acid + (R)-1-Aminopropan-2-yl phosphate ⇌ 2 H+ + Phosphate + ADP + Adenosyl cobinamide phosphate  (cytosol)
   Genes: Annotation_Ak83.CDS.12725

21. Adenosyl cobinamide kinase (rxn03536_c0), EC 2.7.1.156
   ATP + Adenosyl cobinamide ⇌ H+ + ADP + Adenosyl cobinamide phosphate  (cytosol)
   Genes: Annotation_Ak83.CDS.12742

22. Adenosyl cobinamide phosphate guanyltransferase (rxn03537_c0), EC 2.7.7.62
   H+ + Adenosyl cobinamide phosphate + GTP ⇌ PPi + Adenosylcobinamide-GDP  (cytosol)
   Genes: Annotation_Ak83.CDS.12742

23. Adenosylcobalamin 5'-phosphate synthase (rxn03538_c0), EC 2.7.8.26
   alpha-Ribazole + Adenosylcobinamide-GDP ⇌ Calomide + GMP  (cytosol)
   Genes: Annotation_Ak83.CDS.12606

24. cob(I)alamin adenosyltransferase (rxn08194_c0), EC 2.5.1.17
   ATP + Cbl ⇌ Calomide + Triphosphate  (cytosol)
   Genes: Annotation_Ak83.CDS.12739 or Annotation_Ak83.CDS.13504

25. ATP:cob(I)yrinic acid-a,c-diamide Cobeta-adenosyltransferase (rxn03535_c0), EC 2.5.1.17
   ATP + Cob(I)yrinate diamide ⇌ Triphosphate + Adenosyl cobyrinate diamide  (cytosol)
   Genes: Annotation_Ak83.CDS.12739 or Annotation_Ak83.CDS.13504

26. ATP:cobinamide Cobeta-adenosyltransferase (rxn05029_c0), EC 2.5.1.17
   ATP + Cobinamide ⇌ Triphosphate + Adenosyl cobinamide  (cytosol)
   Genes: Annotation_Ak83.CDS.12739 or Annotation_Ak83.CDS.13504

27. adenosylcobyric acid:(R)-1-aminopropan-2-ol ligase (ADP-forming) (rxn05054_c0), EC 6.3.1.10
   ATP + Adenosylcobyric acid + 1-Aminopropan-2-ol ⇌ H+ + Phosphate + ADP + Adenosyl cobinamide  (cytosol)
   Genes: Annotation_Ak83.CDS.12725

28. rxn04413 (rxn04413_c0), EC 2.7.1.156
   Adenosyl cobinamide + GTP ⇌ H+ + Adenosyl cobinamide phosphate + GDP  (cytosol)
   Genes: Annotation_Ak83.CDS.12742

29. cobaltochelatase (rxn10476_c0), EC 6.6.1.2
   Co2+ + H2O + ATP + Hydrogenobyrinate diamide ⇌ 2 H+ + Phosphate + ADP + Cob(II)yrinate diamide  (cytosol)
   Genes: Annotation_Ak83.CDS.13535 or Annotation_Ak83.CDS.13536

30. cob(II)yrinic acid-a,c-diamide:FMN oxidoreductase (rxn11650_c0), EC 1.16.8.1
   2 Cob(II)yrinate diamide + FMNH2 ⇌ 2 H+ + FMN + 2 Cob(I)yrinate diamide  (cytosol)
   Genes: Annotation_Ak83.CDS.12564

31. Precorrin 8X 11,12-methylmutase (rxn03512_c0), EC 5.4.1.2, 5.4.99.61
   H+ + Precorrin 8 ⇌ Hydrogenobyrinate  (cytosol)
   Genes: Annotation_Ak83.CDS.13785

32. precorrin-6A reductase (rxn04050_c0), EC 1.3.1.54
   NADPH + H+ + Cobalt-precorrin 6 ⇌ NADP + Cobalt-precorrin 6B  (cytosol)
   Genes: Annotation_Ak83.CDS.13782

33. L-Glutamyl-tRNA(Glu) synthetase (rxn06937), EC 6.1.1.17, 6.1.1.24
   tRNA-Glu + H+ + ATP + L-Glutamine → PPi + AMP + L-Glutamyl-tRNA-Glu  (cytosol)
   Genes: Annotation_Ak83.CDS.13765

34. 5-Aminolevulinate hydro-lyase(adding 5-aminolevulinate and (rxn00029_c0), EC 4.2.1.24
   2 5-Aminolevulinate → 2 H2O + H+ + Porphobilinogen  (cytosol)
   Genes: Annotation_Ak83.CDS.4633

35. Porphobilinogen ammonia-lyase (polymerizing) (rxn00060_c0), EC 2.5.1.61, 4.3.1.8
   H2O + 4 Porphobilinogen → 4 NH3 + Hydroxymethylbilane  (cytosol)
   Genes: Annotation_Ak83.CDS.13940

36. Hydroxymethylbilane hydro-lyase(cyclizing) (rxn02264_c0), EC 4.2.1.75
   Hydroxymethylbilane ⇌ H2O + UroporphyrinogenIII  (cytosol)
   Genes: Annotation_Ak83.CDS.13941

37. Uroporphyrinogen-III carboxy-lyase (rxn02288_c0), EC 4.1.1.37
   4 H+ + UroporphyrinogenIII ⇌ 4 CO2 + CoproporphyrinogenIII  (cytosol)
   Genes: Annotation_Ak83.CDS.14142

38. Coproporphyrinogen:oxygen oxidoreductase(decarboxylating) (rxn02303_c0), EC 1.3.3.3
   2 H+ + O2 + CoproporphyrinogenIII ⇌ 2 H2O + 2 CO2 + ProtoporphyrinogenIX  (cytosol)
   Genes: Annotation_Ak83.CDS.5435

39. Protoporphyrinogen-IX:oxygen oxidoreductase (rxn02304_c0), EC 1.3.3.4
   3 O2 + 2 ProtoporphyrinogenIX → 6 H2O + 2 Protoporphyrin  (cytosol)
   Genes: unknown gene

40. Nicotinate-nucleotide:dimethylbenzimidazole (rxn02897_c0), EC 2.4.2.21
   Dimethylbenzimidazole + Nicotinate ribonucleotide ⇌ H+ + alpha-Ribazole 5'-phosphate + Niacin  (cytosol)
   Genes: Annotation_Ak83.CDS.12605

41. alpha-ribazole 5-phosphate phosphatase (rxn03150_c0), EC 3.1.3.73
   H2O + alpha-Ribazole 5'-phosphate → H+ + Phosphate + alpha-Ribazole  (cytosol)
   Genes: unknown gene

42. Uroporphyrinogen I carboxy-lyase (rxn03384_c0), EC 4.1.1.37
   4 H+ + UroporphyrinogenI ⇌ 4 CO2 + CoproporphyrinogenI  (cytosol)
   Genes: Annotation_Ak83.CDS.14142

43. L-threonine-O-3-phosphate carboxy-lyase (rxn04385_c0), EC 4.1.1.81
   H+ + L-Threonine phosphate → CO2 + (R)-1-Aminopropan-2-yl phosphate  (cytosol)
   Genes: Annotation_Ak83.CDS.12726 or (Annotation_Ak83.CDS.10767)